superpathway of pyridoxal 5'-phosphate biosynthesis and salvage in an organism or community that the file does not name
Subsystem of 4_Group3_ENRICHMENT (AuReMe/MeneVal), a genome-scale metabolic model of an organism or community that the file does not name. It holds 5 reactions and 7 genes.
The model file names no subsystems; reactions are grouped by the subsystem or pathway that their identifiers have in BiGG, VMH, KEGG or MetaCyc, so a group may be only a fragment of its pathway.

reaction | equation | compartment | EC | gene rule | PMID
ERYTH4PDEHYDROG-RXN: D-erythrose 4-phosphate dehydrogenase | H2O + NAD+ + D-erythrose 4-phosphate → NADH + 4-phospho-D-erythronate + 2 H+ | cytosol | - | c3505 | -
ERYTHRON4PDEHYDROG-RXN: Erythronate-4-phosphate dehydrogenase | 4-phospho-D-erythronate + NAD+ → (3R)-3-hydroxy-2-oxo-4 phosphooxybutanoate + H+ + NADH | cytosol | - | c2865 | -
PSERTRANSAMPYR-RXN: Phosphoserine aminotransferase | 2-oxoglutarate + 4-phosphooxy-L-threonine ⇌ L-glutamate + (3R)-3-hydroxy-2-oxo-4 phosphooxybutanoate | cytosol | - | (c1045) or (c1022) | -
RXN-13179: 4-hydroxythreonine-4-phosphate dehydrogenase | NAD+ + 4-phosphooxy-L-threonine → NADH + 3-amino-1-hydroxyacetone 1-phosphate + CO2 | cytosol | - | (c0764) or (c0065) | -
PDXJ-RXN: Pyridoxal phosphate biosynthetic protein pdxJ | 3-amino-1-hydroxyacetone 1-phosphate + 1-deoxy-D-xylulose 5-phosphate → 2 H2O + phosphate + pyridoxine 5'-phosphate + H+ | cytosol | - | c3088 | -

Genes: c3505, c2865, c3088, c1045, c1022, c0764, c0065